Cardiolipin Biosynthesis CL(i-12:0/16:0/i-17:0/i-17:0) (SMP0235321)

Organism: Homo sapiens
Category: Metabolite Pathway / Metabolic

Description:
Cardiolipin (CL) is an important component of the inner mitochondrial membrane where it constitutes about 20% of the total lipid composition. It is essential for the optimal function of numerous enzymes that are involved in mitochondrial energy metabolism (Wikipedia). Cardiolipin biosynthesis occurs mainly in the mitochondria, but there also exists an alternative synthesis route for CDP-diacylglycerol that takes place in the endoplasmic reticulum. This second route may supplement this pathway. All membrane-localized enzymes are coloured dark green in the image. First, dihydroxyacetone phosphate (or glycerone phosphate) from glycolysis is used by the cytosolic enzyme glycerol-3-phosphate dehydrogenase [NAD(+)] to synthesize sn-glycerol 3-phosphate. Second, the mitochondrial outer membrane enzyme glycerol-3-phosphate acyltransferase esterifies an acyl-group to the sn-1 position of sn-glycerol 3-phosphate to form 1-acyl-sn-glycerol 3-phosphate (lysophosphatidic acid or LPA). Third, the enzyme 1-acyl-sn-glycerol-3-phosphate acyltransferase converts LPA into phosphatidic acid (PA or 1,2-diacyl-sn-glycerol 3-phosphate) by esterifying an acyl-group to the sn-2 position of the glycerol backbone. PA is then transferred to the inner mitochondrial membrane to continue cardiolipin synthesis. Fourth, magnesium-dependent phosphatidate cytidylyltransferase catalyzes the conversion of PA into CDP-diacylglycerol. Fifth, CDP-diacylglycerol--glycerol-3-phosphate 3-phosphatidyltransferase synthesizes phosphatidylglycerophosphate (PGP). Sixth, phosphatidylglycerophosphatase and protein-tyrosine phosphatase dephosphorylates PGP to form phosphatidylglycerol (PG). Last, cardiolipin synthase catalyzes the synthesis of cardiolipin by transferring a phosphatidyl group from a second CDP-diacylglycerol to PG. It requires a divalent metal cation cofactor.

Reactions among these elements:
1. Dihydroxyacetone phosphate + NADH => Glycerol 3-phosphate + NAD; enzyme: Glycerol-3-phosphate dehydrogenase [NAD(+)], cytoplasmic (GPD1)
2. Isododecanoyl-CoA + Glycerol 3-phosphate => Coenzyme A + LysoPA(i-12:0/0:0); enzyme: Glycerol-3-phosphate acyltransferase (GPAM)

Proteins:
Glycerol-3-phosphate dehydrogenase [NAD(+)], cytoplasmic (GPD1, P21695); 1-Acyl-sn-glycerol-3-phosphate acyltransferase epsilon (AGPAT5, Q9NUQ2); Phosphatidate cytidylyltransferase 2 (CDS2, O95674); CDP-diacylglycerol--glycerol-3-phosphate 3-phosphatidyltransferase, mitochondrial (PGS1, Q32NB8); Phosphatidylglycerophosphatase and protein-tyrosine phosphatase 1 (PTPMT1, Q8WUK0); Cardiolipin synthase (CRLS1, Q9UJA2); Glycerol-3-phosphate acyltransferase

Genes in the diagram:
GPAM

Metabolites:
CDP-DG(i-17:0/i-17:0); Coenzyme A; Cytidine monophosphate; Cytidine triphosphate; Dihydroxyacetone phosphate; Glycerol 3-phosphate; Hydrogen Ion; Isododecanoyl-CoA; LysoPA(i-12:0/0:0); NAD; NADH; PG(16:0/16:0); Phosphate; Pyrophosphate; Water

References:
PMID 16678169, PMID 21173190, PMID 22409430, PMID 16460752, PMID 24549054, PMID 7772607, PMID 14702039, PMID 17974005